1095685.4 (emmamglass/PATHGENN): Retinol metabolism
Organism: Neisseria meningitidis M7124
3 reactions and 5 genes.
The model file names no subsystems; reactions are grouped by the subsystem or pathway that their identifiers have in BiGG, VMH, KEGG or MetaCyc, so a group may be only a fragment of its pathway.
Identifiers like std:SPPN_10495 are KEGG genes, often of other species, which seem to stand in for this genome's matching genes.

reaction | equation | compartment | EC | gene rule | PMID
rxn32074_c: Retinol Dehydrogenase | Retinol + NAD <-> Retinal + NADH + H+ | cytosol | 1.1.1.1, 1.1.1.105 | std:SPPN_10495 or halr:EFA46_010005 or nmc:NMC0486 or nme:NMB1304 | -
rxn33016_c: Retinol: Nadp+ Oxidoreductase | NADP + Retinol <-> NADPH + H+ + Retinal | cytosol | 1.1.1.-, 1.1.1.300 | evi:Echvi_3364 | -
rxn11894_c: rxn11894 | 9-cis-Retinol + NADP <-> 9-cis-Retinal + NADPH + H+ | cytosol | 1.1.1.- | evi:Echvi_3364 | -

Genes: std:SPPN_10495, halr:EFA46_010005, nmc:NMC0486, nme:NMB1304, evi:Echvi_3364